Unassigned in Flavonifractor plautii ATCC 29863
Subsystem of AGORA2 Flavonifractor plautii ATCC 29863, a genome-scale metabolic model of Flavonifractor plautii ATCC 29863, version 2.01. It holds 4 reactions and 4 genes.

reaction | equation | compartment | EC | gene rule | PMID
Oxaloacetate Decarboxylase | H+ + Oxaloacetate → CO2 + Pyruvate | cytosol | 1.1.1.38, 1.1.1.40, 4.1.1.-, 4.1.1.3 | g.26645.CDS.1674 | -
ATP:(R)-Glycerate 3-Phosphotransferase Ec:2.7.1.31 | ATP + D-glycerate → 3-Phospho-D-glycerate + ADP + H+ | cytosol | 2.7.1.31 | g.26645.CDS.1895 or g.26645.CDS.2844 | -
Isocitrate:NADP+ Oxidoreductase (Decarboxylating) Ec:1.1.1.42 | Isocitrate + NADP+ ⇌ oxalatosuccinate(3-) + H+ + NADPH | cytosol | 1.1.1.42 | g.26645.CDS.1699 | -
Oxalosuccinate:NADP+ Oxidoreductase (Decarboxylating) Ec:1.1.1.42 | oxalatosuccinate(3-) + H+ → 2-Oxoglutarate + CO2 | cytosol | 1.1.1.42 | g.26645.CDS.1699 | -